Starch and sucrose metabolism - Lysinibacillus sp. OF-1
KEGG pathway lyo00500
Organism: Lysinibacillus sp. OF-1 (Prokaryotes > Bacteria > Bacilli > Lysinibacillus)
Derived from the reference map by orthology, which does not show that the pathway is active here.
Only part of this genome's gene assignments is listed here.
Class: Metabolism > Carbohydrate metabolism

[Reactions]
* D-Glucose => D-Glucose 6-phosphate. ATP + D-Glucose <=> ADP + D-Glucose 6-phosphate (R00299, EC 2.7.1.2). Catalysed by glucokinase: NV349_03750.
* Cellobiose => 6-Phospho-beta-D-glucosyl-(1,4)-D-glucose. Protein N(pi)-phospho-L-histidine + Cellobiose <=> Protein histidine + 6-Phospho-beta-D-glucosyl-(1,4)-D-glucose (R11172, EC 2.7.1.205). Catalysed by cellobiose PTS system EIIA component: NV349_15585; cellobiose PTS system EIIB component: NV349_15590; cellobiose PTS system EIIC component: NV349_15580.
* Starch <=> Dextrin + Maltose (R02112, EC 3.2.1.133). Catalysed by cyclomaltodextrinase / maltogenic alpha-amylase / neopullulanase: NV349_03470.
* Cyclomaltodextrin => Maltodextrin. Cyclomaltodextrin + H2O <=> Maltodextrin (R03122, EC 3.2.1.54). Catalysed by cyclomaltodextrinase / maltogenic alpha-amylase / neopullulanase: NV349_03470.
* Maltodextrin => Maltose. Maltodextrin + H2O <=> Maltose (R11262, EC 3.2.1.133). Catalysed by cyclomaltodextrinase / maltogenic alpha-amylase / neopullulanase: NV349_03470.
* D-Fructose => D-Fructose 6-phosphate. ATP + D-Fructose <=> ADP + D-Fructose 6-phosphate (R00760, EC 2.7.1.4). Catalysed by fructokinase: NV349_00740.
